KB1 (AGStecher/OMM12-Resource): D-arabinose degradation V
Organism: Enterococcus faecalis
26 reactions and 4 genes.

1. Glycerol:NAD+ oxidoreductase, EC 1.1.1.1
   NAD + Glycerol <=> H+ + NADH + D-Glyceraldehyde  (cytosol)
   Genes: QQR11613_1 or QQR13436_1 or QQR13508_1
   KEGG R01036; MetaNetX MNXR95709

2. Glycerol:NADP+ oxidoreductase, EC 1.1.1.21, 1.1.1.139
   NADP + Glycerol <=> H+ + NADPH + D-Glyceraldehyde  (cytosol)
   Genes: QQR11027_1 or QQR13436_1 or QQR13508_1
   KEGG R01041; MetaNetX MNXR95711

3. Xylitol:NADP+ oxidoreductase, EC 1.1.1.21, 1.1.1.139
   NADP + Xylitol <=> H+ + NADPH + Xylose  (cytosol)
   Genes: QQR13436_1 or QQR13508_1
   KEGG R01431; MetaNetX MNXR105261

4. L-Arabitol:NAD+ 1-oxidoreductase, EC 1.1.1.21, 1.1.1.139
   NAD + L-Lyxitol <=> H+ + NADH + L-Arabinose  (cytosol)
   Genes: QQR13436_1 or QQR13508_1
   KEGG R01758; MetaNetX MNXR107157

5. L-Arabitol:NADP+ 1-oxidoreductase, EC 1.1.1.21, 1.1.1.139
   NADP + L-Lyxitol <=> H+ + NADPH + L-Arabinose  (cytosol)
   Genes: QQR13436_1 or QQR13508_1
   KEGG R01759; MetaNetX MNXR107158

6. D-Glucitol:NADP+ 1-oxidoreductase, EC 1.1.1.21, 1.1.1.139
   NADP + Sorbitol <=> H+ + D-Glucose + NADPH  (cytosol)
   Genes: QQR13436_1 or QQR13508_1

7. Propane-1,2-diol:NAD+ 1-oxidoreductase, EC 1.1.1.21, 1.1.1.139
   NADP + 1,2-Propanediol <=> H+ + NADPH + Lactaldehyde  (cytosol)
   Genes: QQR13436_1 or QQR13508_1
   KEGG R02259, R02577; MetaNetX MNXR107414

8. Lactaldehyde:NAD+ 1-oxidoreductase, EC 1.1.1.21, 1.1.1.139
   NAD + Lactaldehyde <=> H+ + NADH + 2-Oxopropanal  (cytosol)
   Genes: QQR13436_1 or QQR13508_1
   KEGG R02531, R10715; MetaNetX MNXR95715

9. (R)-Lactaldehyde:NAD+ oxidoreductase, EC 1.1.1.78
   NAD + D-Lactaldehyde <=> H+ + NADH + 2-Oxopropanal  (cytosol)
   Genes: QQR13436_1 or QQR13508_1
   KEGG R02527; MetaNetX MNXR101008

10. Lactaldehyde:NAD+ 1-oxidoreductase, EC 1.1.1.21, 1.1.1.139
   NAD + L-Lactaldehyde <=> H+ + NADH + 2-Oxopropanal  (cytosol)
   Genes: QQR13436_1 or QQR13508_1

11. Alditol:NAD+ 1-oxidoreductase, EC 1.1.1.21, 1.1.1.139
   NAD + Alditol <=> H+ + NADH + Aldose  (cytosol)
   Genes: QQR13436_1 or QQR13508_1
   KEGG R02819; MetaNetX MNXR107749

12. Alditol:NADP+ 1-oxidoreductase, EC 1.1.1.21, 1.1.1.139
   NADP + Alditol <=> H+ + NADPH + Aldose  (cytosol)
   Genes: QQR13436_1 or QQR13508_1
   KEGG R02820; MetaNetX MNXR107750

13. galactitol:NAD+ 1-oxidoreductase, EC 1.1.1.21, 1.1.1.139
   H+ + NADH + Galactose <=> NAD + Dulcose  (cytosol)
   Genes: QQR13436_1 or QQR13508_1
   KEGG R01093; MetaNetX MNXR106821

14. galactitol:NADP+ 1-oxidoreductase, EC 1.1.1.21, 1.1.1.139
   H+ + NADPH + Galactose <=> NADP + Dulcose  (cytosol)
   Genes: QQR13436_1 or QQR13508_1
   KEGG R01095; MetaNetX MNXR100003

15. galactitol:NAD+ 1-oxidoreductase, EC 1.1.1.21, 1.1.1.139
   H+ + NADH + beta D-Galactose <=> NAD + Dulcose  (cytosol)
   Genes: QQR13436_1 or QQR13508_1

16. galactitol:NAD+ 1-oxidoreductase, EC 1.1.1.21, 1.1.1.139
   H+ + NADH + alpha-D-Galactose <=> NAD + Dulcose  (cytosol)
   Genes: QQR13436_1 or QQR13508_1

17. galactitol:NADP+ 1-oxidoreductase, EC 1.1.1.21, 1.1.1.139
   H+ + NADPH + beta D-Galactose <=> NADP + Dulcose  (cytosol)
   Genes: QQR13436_1 or QQR13508_1

18. galactitol:NADP+ 1-oxidoreductase, EC 1.1.1.21, 1.1.1.139
   H+ + NADPH + alpha-D-Galactose <=> NADP + Dulcose  (cytosol)
   Genes: QQR13436_1 or QQR13508_1

19. xylitol:NADP+ oxidoreductase, EC 1.1.1.21, 1.1.1.139
   NADP + Xylitol <=> H+ + NADPH + alpha-D-Xylose  (cytosol)
   Genes: QQR13436_1 or QQR13508_1

20. xylitol:NADP+ oxidoreductase, EC 1.1.1.21, 1.1.1.139
   NADP + Xylitol <=> H+ + NADPH + beta-D-Xylose  (cytosol)
   Genes: QQR13436_1 or QQR13508_1

21. L-Arabitol:NAD+ 1-oxidoreductase, EC 1.1.1.21, 1.1.1.139
   NAD + L-Lyxitol <=> H+ + NADH + beta-L-Arabinose  (cytosol)
   Genes: QQR13436_1 or QQR13508_1

22. L-Arabitol:NADP+ 1-oxidoreductase, EC 1.1.1.21, 1.1.1.139
   NADP + L-Lyxitol <=> H+ + NADPH + beta-L-Arabinose  (cytosol)
   Genes: QQR13436_1 or QQR13508_1

23. L-Arabitol:NAD+ 1-oxidoreductase, EC 1.1.1.21, 1.1.1.139
   NAD + L-Lyxitol <=> H+ + NADH + alpha-L-Arabinose  (cytosol)
   Genes: QQR13436_1 or QQR13508_1

24. L-Arabitol:NADP+ 1-oxidoreductase, EC 1.1.1.21, 1.1.1.139
   NADP + L-Lyxitol <=> H+ + NADPH + alpha-L-Arabinose  (cytosol)
   Genes: QQR13436_1 or QQR13508_1

25. Propane-1,2-diol:NAD+ 1-oxidoreductase, EC 1.1.1.21, 1.1.1.139
   NADP + (2S)-propane-1,2-diol <=> H+ + NADPH + L-Lactaldehyde  (cytosol)
   Genes: QQR13436_1 or QQR13508_1

26. Propane-1,2-diol:NAD+ 1-oxidoreductase, EC 1.1.1.21, 1.1.1.139
   NADP + (R)-1,2-Propanediol <=> H+ + NADPH + D-Lactaldehyde  (cytosol)
   Genes: QQR13436_1 or QQR13508_1

Genes: QQR11613_1, QQR13436_1, QQR13508_1, QQR11027_1